Arginine and proline metabolism in Clostridiales bacterium 1_7_47FAA
Subsystem of 457421.0 (lanl/friendlyNets), a genome-scale metabolic model of Clostridiales bacterium 1_7_47FAA. It holds 20 reactions and 28 genes.
The model file names no subsystems; reactions are grouped by the subsystem or pathway that their identifiers have in BiGG, VMH, KEGG or MetaCyc, so a group may be only a fragment of its pathway.

1. Creatinine iminohydrolase, EC 3.5.4.1, 3.5.4.21
   Creatinine + H2O + H+ <-> N-Methylhydantoin + NH3  (cytosol)
   Genes: EEQ60701.1 or EEQ57191.1

2. L-Arginine iminohydrolase, EC 3.5.3.6
   H2O + L-Arginine -> Citrulline + NH3  (cytosol)
   Genes: EEQ57316.1

3. N-acetyl-L-citrulline amidohydrolase, EC 3.5.1.16
   N-Acetyl-L-citrulline + H2O <-> Acetate + Citrulline  (cytosol)
   Genes: EEQ61856.1 or EEQ58014.1 or EEQ58012.1 or EEQ61134.1

4. N2-Acetyl-L-ornithine amidohydrolase, EC 3.5.1.14, 3.5.1.16
   H2O + N-Acetylornithine <-> Acetate + Ornithine  (cytosol)
   Genes: EEQ61856.1 or EEQ58014.1 or EEQ58012.1 or EEQ61134.1

5. N2-Acetyl-L-ornithine:L-glutamate N-acetyltransferase, EC 2.3.1.35
   N-Acetylornithine + L-Glutamate <-> Ornithine + N-Acetyl-L-glutamate  (cytosol)
   Genes: EEQ59498.1

6. L-ornithine carboxy-lyase (putrescine-forming), EC 4.1.1.17
   Ornithine + H+ -> Putrescine + CO2  (cytosol)
   Genes: EEQ62359.1

7. L-ornithine ammonia-lyase (cyclizing; L-proline-forming), EC 4.3.1.12
   Ornithine -> NH3 + L-Proline  (cytosol)
   Genes: EEQ56577.1

8. L-Proline:NADP+ 5-oxidoreductase, EC 1.5.1.2
   NADP + L-Proline <-> 1-Pyrroline-5-carboxylate + NADPH + 2 H+  (cytosol)
   Genes: EEQ58247.1

9. L-Proline:NAD+ 5-oxidoreductase, EC 1.5.1.2
   NAD + L-Proline <-> NADH + 2 H+ + 1-Pyrroline-5-carboxylate  (cytosol)
   Genes: EEQ58247.1

10. Carbamoyl-phosphate:L-ornithine carbamoyltransferase, EC 2.1.3.3
   Ornithine + Carbamoylphosphate -> Phosphate + H+ + Citrulline  (cytosol)
   Genes: EEQ60245.1 or EEQ57315.1 or EEQ61171.1

11. ATP:N-acetyl-L-glutamate 5-phosphotransferase, EC 2.7.2.8
   ATP + N-Acetyl-L-glutamate <-> n-acetylglutamyl-phosphate + ADP  (cytosol)
   Genes: EEQ59499.1

12. N-acetyl-L-glutamate-5-semialdehyde:NADP+ 5-oxidoreductase (phosphrylating), EC 1.2.1.38
   NADPH + H+ + n-acetylglutamyl-phosphate -> NADP + Phosphate + 2-Acetamido-5-oxopentanoate  (cytosol)
   Genes: EEQ59496.1

13. N2-Acetyl-L-ornithine:2-oxoglutarate aminotransferase, EC 2.6.1.11
   2-Oxoglutarate + N-Acetylornithine <-> 2-Acetamido-5-oxopentanoate + L-Glutamate  (cytosol)
   Genes: EEQ59500.1

14. ATP:L-glutamate 5-phosphotransferase, EC 2.7.2.11
   L-Glutamate + ATP -> L-Glutamyl 5-phosphate + ADP  (cytosol)
   Genes: EEQ61622.1

15. L-glutamate-5-semialdehyde:NADP+ 5-oxidoreductase (phosphorylating), EC 1.2.1.41
   NADPH + H+ + L-Glutamyl 5-phosphate -> L-Glutamate5-semialdehyde + NADP + Phosphate  (cytosol)
   Genes: EEQ61624.1

16. L-glutamate 5-semialdehyde dehydratase (spontaneous)
   L-Glutamate5-semialdehyde -> H2O + H+ + 1-Pyrroline-5-carboxylate  (cytosol)

17. Acetyl-CoA:L-glutamate N-acetyltransferase, EC 2.3.1.1
   Acetyl-CoA + L-Glutamate -> N-Acetyl-L-glutamate + CoA + H+  (cytosol)
   Genes: EEQ59498.1 or EEQ58471.1 or EEQ57874.1 or EEQ57233.1 or EEQ57175.1 or EEQ57873.1 or EEQ56465.1

18. L-arginine carboxy-lyase (agmatine-forming), EC 4.1.1.19
   L-Arginine + H+ -> Agmatine + CO2  (cytosol)
   Genes: EEQ62359.1

19. Agmatine iminohydrolase, EC 3.5.3.12
   H2O + Agmatine -> N-Carbamoylputrescine + NH3  (cytosol)
   Genes: EEQ60303.1 or EEQ58094.1

20. L-Arginine amidinohydrolase, EC 3.5.3.1
   H2O + L-Arginine -> Urea + Ornithine  (cytosol)
   Genes: EEQ61005.1